Cardiolipin Biosynthesis CL(11:0/i-14:0/i-24:0/i-24:0) (SMP0187890)

Organism: Homo sapiens
Category: Metabolite Pathway / Metabolic

Summary
Cardiolipin (CL) is an important component of the inner mitochondrial membrane where it constitutes about 20% of the total lipid composition. It is essential for the optimal function of numerous enzymes that are involved in mitochondrial energy metabolism (Wikipedia). Cardiolipin biosynthesis occurs mainly in the mitochondria, but there also exists an alternative synthesis route for CDP-diacylglycerol that takes place in the endoplasmic reticulum. This second route may supplement this pathway. All membrane-localized enzymes are coloured dark green in the image. First, dihydroxyacetone phosphate (or glycerone phosphate) from glycolysis is used by the cytosolic enzyme glycerol-3-phosphate dehydrogenase [NAD(+)] to synthesize sn-glycerol 3-phosphate. Second, the mitochondrial outer membrane enzyme glycerol-3-phosphate acyltransferase esterifies an acyl-group to the sn-1 position of sn-glycerol 3-phosphate to form 1-acyl-sn-glycerol 3-phosphate (lysophosphatidic acid or LPA). Third, the enzyme 1-acyl-sn-glycerol-3-phosphate acyltransferase converts LPA into phosphatidic acid (PA or 1,2-diacyl-sn-glycerol 3-phosphate) by esterifying an acyl-group to the sn-2 position of the glycerol backbone. PA is then transferred to the inner mitochondrial membrane to continue cardiolipin synthesis. Fourth, magnesium-dependent phosphatidate cytidylyltransferase catalyzes the conversion of PA into CDP-diacylglycerol. Fifth, CDP-diacylglycerol--glycerol-3-phosphate 3-phosphatidyltransferase synthesizes phosphatidylglycerophosphate (PGP). Sixth, phosphatidylglycerophosphatase and protein-tyrosine phosphatase dephosphorylates PGP to form phosphatidylglycerol (PG). Last, cardiolipin synthase catalyzes the synthesis of cardiolipin by transferring a phosphatidyl group from a second CDP-diacylglycerol to PG. It requires a divalent metal cation cofactor.

References
PMID 16678169, PMID 21173190, PMID 22409430, PMID 18238778, PMID 24549054, PMID 7772607, PMID 14702039, PMID 17974005